Gut microbiome atlas model msp_0359: Cysteine and methionine metabolism
Organism: Mitsuokella jalaludinii (metagenomic species pangenome msp_0359)
31 reactions.
The model file names no subsystems; reactions are grouped by the subsystem or pathway that their identifiers have in BiGG, VMH, KEGG or MetaCyc, so a group may be only a fragment of its pathway.

1. serine O-acetyltransferase, EC 2.3.1.30
   Acetyl-CoA + L-Serine → CoA + O-Acetyl-L-serine  (cytosol)

2. O3-Acetyl-L-serine acetate-lyase (adding hydrogen sulfide), EC 2.5.1.47, 2.5.1.65, 4.2.99.8
   H2S + O-Acetyl-L-serine → Acetate + H+ + L-Cysteine  (cytosol)

3. O-Acetyl-L-homoserine succinate-lyase (adding cysteine), EC 2.5.1.49, 4.2.99.9
   L-Cysteine + O-Acetyl-L-homoserine ⇌ Acetate + Cystathionine  (cytosol)

4. L-Cysteine L-homocysteine-lyase (deaminating), EC 4.1.99.1, 4.4.1.1, 4.4.1.8
   H2O + L-Cysteine → NH3 + Pyruvate + H2S  (cytosol)

5. L-Cystine Lysteine-lyase (deaminating), EC 4.4.1.1, 4.4.1.8
   H2O + L-Cystine ⇌ NH3 + Pyruvate + Thiocysteine  (cytosol)

6. O-Acetyl-L-homoserine acetate-lyase (adding methanethiol), EC 2.5.1.49, 4.2.99.8, 4.2.99.10
   H2S + O-Acetyl-L-homoserine → Acetate + H+ + Homocysteine  (cytosol)

7. S-Adenosyl-L-homocysteine hydrolase, EC 3.3.1.1
   Adenosine + Homocysteine → H2O + S-Adenosyl-homocysteine  (cytosol)

8. S-Adenosyl-L-homocysteine homocysteinylribohydrolase, EC 3.2.2.9
   H2O + S-Adenosyl-homocysteine ⇌ Adenine + S-Ribosylhomocysteine  (cytosol)

9. Methylthioadenosine methylthioribohydrolase, EC 3.2.2.16, 3.2.2.9
   H2O + 5-Methylthioadenosine ⇌ Adenine + 5-Methylthio-D-ribose  (cytosol)

10. 5'-Methylthioadenosine:orthophosphate, EC 2.4.2.28
   Phosphate + H+ + 5-Methylthioadenosine ⇌ Adenine + methylthioribose-1-phosphate  (cytosol)

11. 5-Methylthio-5-deoxy-D-ribose-1-phosphate ketol-isomerase, EC 5.3.1.23
   methylthioribose-1-phosphate ⇌ methylthioribulose-1-phosphate  (cytosol)

12. S-Methyl-5-thio-D-ribulose-1-phosphate hydro-lyase, EC 4.2.1.109
   methylthioribulose-1-phosphate → H2O + 2,3-diketo5-methylthio-1-phosphopentane  (cytosol)

13. S-Adenosyl-L-methionine:L-homocysteine S-methyltransferase, EC 2.1.1.10
   S-Adenosyl-L-methionine + Homocysteine → S-Adenosyl-homocysteine + L-Methionine + H+  (cytosol)

14. ATP:L-methione S-adenosyltransferase, EC 2.5.1.6
   H2O + ATP + L-Methionine ⇌ Phosphate + PPi + S-Adenosyl-L-methionine  (cytosol)

15. S-Adenosyl-L-methionine carboxy-lyase, EC 4.1.1.50
   S-Adenosyl-L-methionine + H+ → CO2 + S-Adenosylmethioninamine  (cytosol)

16. S-Adenosylmethioninamine:putrescine 3-aminopropyltransferase, EC 2.5.1.16
   Putrescine + S-Adenosylmethioninamine → H+ + 5-Methylthioadenosine + Spermidine  (cytosol)

17. S-Adenosylmethioninamine:putrescine 3-aminopropyltransferase, EC 2.5.1.16, 2.5.1.22
   Spermidine + S-Adenosylmethioninamine → H+ + 5-Methylthioadenosine + Spermine  (cytosol)

18. S-Adenosyl-L-methionine:DNA (cytosine-5-)-methyltransferase, EC 2.1.1.37
   S-Adenosyl-L-methionine + DNA cytosine → S-Adenosyl-homocysteine + H+ + DNA 5-methylcytosine  (cytosol)

19. L-Methionine methanethiol-lyase (deaminating), EC 4.4.1.11
   H2O + L-Methionine ⇌ NH3 + 2-Oxobutyrate + MTTL  (cytosol)

20. 2-keto-4-methylthiobutyrate transamination, EC 2.6.1.5, 2.6.1.57
   L-Glutamate + 4-methylthio 2-oxobutyrate ⇌ 2-Oxoglutarate + L-Methionine  (cytosol)

21. L-Cysteine:2-oxoglutarate aminotransferase, EC 2.6.1.3, 2.6.1.1
   2-Oxoglutarate + L-Cysteine ⇌ L-Glutamate + Mercaptopyruvate  (cytosol)

22. L-Cysteate:2-oxoglutarate aminotransferase, EC 2.6.1.1
   2-Oxoglutarate + L-Cysteate ⇌ L-Glutamate + 3-Sulfopyruvate  (cytosol)

23. 3-Sulfino-L-alanine:2-oxoglutarate aminotransferase, EC 2.6.1.1
   L-Glutamate + 3-Sulfinopyruvate → 2-Oxoglutarate + 3-Sulfinoalanine  (cytosol)

24. 5-Methyltetrahydrofolate:L-homocysteine S-methyltransferase, EC 2.1.1.13, 2.1.1.14
   5-Methyltetrahydrofolate + Homocysteine → L-Methionine + Tetrahydrofolate  (cytosol)

25. 5-Methyltetrahydropteroyltri-L-glutamate:L-homocysteine, EC 2.1.1.14
   5-Methyltetrahydropteroyltri-L-glutamate + Homocysteine → L-Methionine + Tetrahydropteroyltri-L-glutamate  (cytosol)

26. O-Succinyl-L-homoserine succinate-lyase (adding cysteine), EC 2.5.1.48, 4.2.99.9, 2.5.1.-
   H2S + O-Succinyl-L-homoserine → Succinate + H+ + Homocysteine  (cytosol)

27. L-Serine hydro-lyase (deaminating), EC 4.3.1.17
   L-Serine ⇌ H2O + Dehydroalanine  (cytosol)

28. Acetyl-CoA:L-homoserine O-acetyltransferase, EC 2.3.1.31
   Acetyl-CoA + L-Homoserine → CoA + O-Acetyl-L-homoserine  (cytosol)

29. O-Acetyl-L-homoserine acetate-lyase (adding methanethiol), EC 2.5.1.49
   H2S2O3 + O-Acetyl-L-homoserine + trdrd → Acetate + Sulfite + Homocysteine + trdox  (cytosol)

30. Succinyl-CoA:L-homoserine O-succinyltransferase, EC 2.3.1.46
   Succinyl-CoA + L-Homoserine → CoA + O-Succinyl-L-homoserine  (cytosol)

31. O-Succinyl-L-homoserine succinate-lyase (adding cysteine), EC 2.5.1.48, 4.2.99.9
   H2O + O-Succinyl-L-homoserine → NH3 + Succinate + H+ + 2-Oxobutyrate  (cytosol)